Glycine, serine, alanine, and threonine metabolism in Anaerostipes nov ERR2221209
Subsystem of AGORA2 Anaerostipes nov ERR2221209, a genome-scale metabolic model of Anaerostipes nov ERR2221209, version 2.01. It holds 12 reactions and 22 genes.

1. aspartate kinase, irreversible (ASPKi)
   L-aspartate + ATP -> 4-Phospho-L-aspartate + ADP  (cytosol)
   Genes: ERR2221209.contigs.RAST.CDS.421 or ERR2221209.contigs.RAST.CDS.672

2. aspartate-semialdehyde dehydrogenase (ASAD), EC 1.2.1.11
   L-Aspartate 4-semialdehyde + NADP+ + phosphate <-> 4-Phospho-L-aspartate + H+ + NADPH  (cytosol)
   Genes: ERR2221209.contigs.RAST.CDS.1321

3. Glycine Hydroxymethyltransferase, Reversible (GHMT2r), EC 2.1.2.1
   L-serine + 5,6,7,8-Tetrahydrofolate <-> Glycine + H2O + 5,10-Methylenetetrahydrofolate  (cytosol)
   Genes: ERR2221209.contigs.RAST.CDS.420

4. Threonine Aldolase (THRAr), EC 4.1.2.5
   L-threonine <-> Acetaldehyde + Glycine  (cytosol)

5. homoserine dehydrogenase (NADH) (HSDx), EC 1.1.1.3
   L-homoserine + NAD+ <-> L-Aspartate 4-semialdehyde + H+ + NADH  (cytosol)
   Genes: ERR2221209.contigs.RAST.CDS.2875 or ERR2221209.contigs.RAST.CDS.1130 or ERR2221209.contigs.RAST.CDS.670

6. homoserine dehydrogenase (NADPH) (HSDy), EC 1.1.1.3
   L-homoserine + NADP+ <-> L-Aspartate 4-semialdehyde + H+ + NADPH  (cytosol)
   Genes: ERR2221209.contigs.RAST.CDS.1130 or ERR2221209.contigs.RAST.CDS.670 or ERR2221209.contigs.RAST.CDS.2875

7. 3-Phospho-D-glycerateNAD+ 2-oxidoreductase (PGCDr), EC 1.1.1.95
   3-Phospho-D-glycerate + NAD+ <-> 3-phosphonatooxypyruvate(3-) + H+ + NADH  (cytosol)
   Genes: ERR2221209.contigs.RAST.CDS.1320 or ERR2221209.contigs.RAST.CDS.2888 or ERR2221209.contigs.RAST.CDS.1423 or ERR2221209.contigs.RAST.CDS.3558 or ERR2221209.contigs.RAST.CDS.3516 or ERR2221209.contigs.RAST.CDS.1780 or ERR2221209.contigs.RAST.CDS.3284 or ERR2221209.contigs.RAST.CDS.3467

8. Phosphoserine Transaminase (PSERT), EC 2.6.1.52
   3-phosphonatooxypyruvate(3-) + L-glutamate -> 2-Oxoglutarate + O-Phospho-L-serine  (cytosol)
   Genes: ERR2221209.contigs.RAST.CDS.1319 or ERR2221209.contigs.RAST.CDS.1088 or ERR2221209.contigs.RAST.CDS.1089

9. sarcosine oxidase (SARCOX), EC 1.5.3.1
   H2O + O2 + Sarcosine -> formaldehyde + Glycine + Hydrogen peroxide  (cytosol)
   Genes: ERR2221209.contigs.RAST.CDS.3500 and unknown gene

10. Threonine Synthase (THRS), EC 4.2.3.1
   H2O + O-phosphonato-L-homoserine(2-) -> phosphate + L-threonine  (cytosol)
   Genes: ERR2221209.contigs.RAST.CDS.1679

11. L-threonine dehydrogenase (THRD), EC 1.1.1.103
   NAD+ + L-threonine -> L-2-amino-3-oxobutanoic acid + H+ + NADH  (cytosol)
   Genes: ERR2221209.contigs.RAST.CDS.3026

12. L-Threonine Deaminase (THRD_L), EC 4.3.1.19
   L-threonine -> 2-Oxobutanoate + Ammonium  (cytosol)
   Genes: ERR2221209.contigs.RAST.CDS.3102